Organism: Bos taurus
Category: Metabolic
Propagated by homology from PW037715

## Summary
A triglyceride (TG, triacylglycerol, TAG, or triacylglyceride) is an ester derived from glycerol and three fatty acids. Triglycerides are the main constituents of body fat in humans and other animals, as well as vegetable fat. They are also present in the blood to enable the bidirectional transference of adipose fat and blood glucose from the liver, and are a major component of human skin oils. (Wikipedia) De novo biosynthesis of triglycerides is also known as the phosphatidic acid pathway, and it is mainly associated with the liver and adipose tissue. All membrane-localized enzymes are coloured dark green in the image. First, dihydroxyacetone phosphate (or glycerone phosphate) from glycolysis is used by the cytosolic enzyme glycerol-3-phosphate dehydrogenase [NAD(+)] to synthesize sn-glycerol 3-phosphate. Second, the mitochondrial outer membrane enzyme glycerol-3-phosphate acyltransferase esterifies an acyl-group to the sn-1 position of sn-glycerol 3-phosphate to form 1-acyl-sn-glycerol 3-phosphate (lysophosphatidic acid or LPA). The next three steps are localized to the endoplasmic reticulum membrane. The enzyme 1-acyl-sn-glycerol-3-phosphate acyltransferase converts LPA into phosphatidic acid (1,2-diacyl-sn-glycerol 3-phosphate) by esterifying an acyl-group to the sn-2 position of the glycerol backbone. Next, magnesium-dependent phosphatidate phosphatase catalyzes the conversion of phosphatidic acid into diacylglycerol. Last, the enzyme diacylglycerol O-acyltransferase synthesizes triacylglycerol from diacylglycerol and a fatty acyl-CoA.

## Reactions among these elements
1. Dihydroxyacetone phosphate + NADH => Glycerol 3-phosphate + NAD; catalyst: Glycerol-3-phosphate dehydrogenase [NAD(+)], cytoplasmic (GPD1)
2. Docosanoyl-CoA + Glycerol 3-phosphate => Coenzyme A + LysoPA(22:0/0:0); catalyst: Glycerol-3-phosphate acyltransferase (GNPAT)
3. LysoPA(22:0/0:0) + Isotetracosanoyl-CoA => Coenzyme A + PA(22:0/i-24:0); catalyst: 1-Acyl-sn-glycerol-3-phosphate acyltransferase (AGPAT1)
4. PA(22:0/i-24:0) + Water => DG(22:0/i-24:0/0:0) + Phosphate; catalyst: Phosphatidate phosphatase
5. DG(22:0/i-24:0/0:0) + Anteisoheneicosanoyl-CoA => TG(22:0/i-24:0/a-21:0) + Coenzyme A; catalyst: Diacylglycerol O-acyltransferase

## Proteins
Glycerol-3-phosphate dehydrogenase [NAD(+)], cytoplasmic (GPD1, Q5EA88)

## Metabolites
Anteisoheneicosanoyl-CoA; Coenzyme A; DG(22:0/i-24:0/0:0); Dihydroxyacetone phosphate; Docosanoyl-CoA; Glycerol 3-phosphate; Hydrogen Ion; Isotetracosanoyl-CoA; LysoPA(22:0/0:0); NAD; NADH; PA(22:0/i-24:0); Phosphate; TG(22:0/i-24:0/a-21:0); Water

Pathway: De Novo Triacylglycerol Biosynthesis TG(22:0/i-24:0/a-21:0) (PW163366)